Lactobacillus plantarum strain dm (Tjmoutinho/Lactobacillus): Anthocyanin biosynthesis
Organism: Lactiplantibacillus plantarum
6 reactions and 1 gene.
The model file names no subsystems; reactions are grouped by the subsystem or pathway that their identifiers have in BiGG, VMH, KEGG or MetaCyc, so a group may be only a fragment of its pathway.

- 4-Coumaroyl-CoA + Pelargonin <-> CoA + Pelargonidin 3-O-beta-D-glucoside 5-O-(6-coumaroyl-beta-D-glucoside) in the cytosol. hydroxycinnamoyl-CoA:anthocyanidin 3,5-diglucoside 5-O-glucoside-6'''-O-hydroxycinnamoyltransferase (EC 2.3.1.153), encoded by 1590_._552_._peg_._1821.
- Caffeoyl-CoA + Cyanin <-> CoA + Cyanidin 3-glucoside 5-caffeoylglucoside in the cytosol. hydroxycinnamoyl-CoA:anthocyanidin 3,5-diglucoside 5-O-glucoside-6'''-O-hydroxycinnamoyltransferase (EC 2.3.1.153), encoded by 1590_._552_._peg_._1821.
- Caffeoyl-CoA + Delphin <-> CoA + Delphinidin 3-glucoside 5-caffoyl-glucoside in the cytosol. hydroxycinnamoyl-CoA:anthocyanidin 3,5-diglucoside 5-O-glucoside-6'''-O-hydroxycinnamoyltransferase (EC 2.3.1.153), encoded by 1590_._552_._peg_._1821.
- 4-Coumaroyl-CoA + Delphin <-> CoA + Delphinidin 3-O-beta-D-glucoside 5-O-(6-coumaroyl-beta-D-glucoside) in the cytosol. hydroxycinnamoyl-CoA:anthocyanidin 3,5-diglucoside 5-O-glucoside-6'''-O-hydroxycinnamoyltransferase (EC 2.3.1.153), encoded by 1590_._552_._peg_._1821.
- Caffeoyl-CoA + Pelargonin <-> CoA + Pelargonidin 3-glucoside 5-caffeoylglucoside in the cytosol. hydroxycinnamoyl-CoA:anthocyanidin 3,5-diglucoside 5-O-glucoside-6'''-O-hydroxycinnamoyltransferase (EC 2.3.1.153), encoded by 1590_._552_._peg_._1821.
- 4-Coumaroyl-CoA + Cyanin <-> CoA + Cyanidin 3-O-beta-D-glucoside 5-O-(6-coumaroyl-beta-D-glucoside) in the cytosol. hydroxycinnamoyl-CoA:anthocyanidin 3,5-diglucoside 5-O-glucoside-6'''-O-hydroxycinnamoyltransferase (EC 2.3.1.153), encoded by 1590_._552_._peg_._1821.